Lysine metabolism in an organism or community that the file does not name
Subsystem of 2872_or_mb1_mdr_rdr_dp_mb2_lib_bz_fix (JorgeAEP/JorgeEspejel_MasterThesis), a genome-scale metabolic model of an organism or community that the file does not name. It holds 7 reactions and 5 genes.
The model file names no subsystems; reactions are grouped by the subsystem or pathway that their identifiers have in BiGG, VMH, KEGG or MetaCyc, so a group may be only a fragment of its pathway.

1. Cadaverine aminotranferase (DAPAT)
   1,5-Diaminopentane + 2-Oxoglutarate -> L-Glutamate + H2O + H+ + Piperideine  (cytosol)

2. 5-aminopentanoate:2-oxoglutarate aminotransferase (APTNAT), EC 2.6.1.48
   5-Aminopentanoate + 2-Oxoglutarate <-> L-Glutamate + 5-Oxopentanoate  (cytosol)

3. Glutarate-semialdehyde:NAD+ oxidoreductase (OXPTNDH), EC 1.2.1.20
   H2O + NAD+ + 5-Oxopentanoate <-> Glutarate + 2 H+ + NADH  (cytosol)
   Genes: JOKHFD_01646

4. Glutaryl-CoA synthetase (GLCOAS), EC 6.2.1.6
   ATP + CoA + Glutarate -> ADP + Glutaryl-CoA mitochondria + Phosphate  (cytosol)

5. Piperideine dehydrogenase (PPRDNDH), EC 1.5.1
   2 H2O + NAD+ + Piperideine -> 5-Aminopentanoate + H+ + NADH  (cytosol)
   Genes: JOKHFD_03314

6. D Amino acid dehydrogenase (DLYSAD)
   FAD + H2O + D-Lysine -> FADH2 + Ammonium + 6-Amino-2-oxohexanoate  (cytosol)
   Genes: JOKHFD_00096 or JOKHFD_02015 or JOKHFD_04202

7. D Lysine2 oxoglutarate aminotransferase (DLYSOXGAT)
   2-Oxoglutarate + D-Lysine <-> 6-Amino-2-oxohexanoate + D-Glutamate  (cytosol)